Mycobacterium tuberculosis H37Rv.seed (wupeng1998/PEAR): Nitrogen metabolism
Organism: Mycobacterium tuberculosis
4 reactions and 7 genes.
The model file names no subsystems; reactions are grouped by the subsystem or pathway that their identifiers have in BiGG, VMH, KEGG or MetaCyc, so a group may be only a fragment of its pathway.

reaction | equation | compartment | EC | gene rule | PMID
rxn00568_c0: ammonium-hydroxide:NADP+ oxidoreductase | 3 NADH + 5 H+ + Nitrite → 2 H2O + 3 NAD + NH3 | cytosol | 1.6.6.-, 1.7.1.15, 1.7.1.4 | (NP_216847.1 or YP_177669.1) and NP_214766.1 and NP_214767.1 | -
rxn00102_c0: carbonate hydro-lyase (carbon-dioxide-forming) | H+ + H2CO3 ⇌ H2O + CO2 | cytosol | 4.2.1.1 | NP_215800.1 or NP_217790.1 or NP_218105.1 | -
rxn00569_c0: Nitrite reductase (NAD(P)H) | 3 NADPH + 5 H+ + Nitrite → 2 H2O + 3 NADP + NH3 | cytosol | 1.7.1.4 | NP_214766.1 or NP_214767.1 | -
rxn05064_c0: carbamate hydro-lyase | 2 H+ + Carbamate → CO2 + NH3 | cytosol | 3.5.1.110, 4.2.1.104 | - | -